Alanine, aspartate and glutamate metabolism in Chlamydia psittaci 01DC12
Subsystem of Path2Models BMID000000142128, a genome-scale metabolic model of Chlamydia psittaci 01DC12. It holds 1 reaction and 1 gene.
The model assigns no subsystems; reactions are grouped by the KEGG pathway of their KEGG reaction, so a group may be only a fragment of its pathway. Arrows are two-way because the pipeline did not curate directions.

- L-glutamine zwitterion + beta-D-fructofuranose 6-phosphate(2-) ⇌ 2-ammonio-2-deoxy-D-glucopyranose 6-phosphate(1-) + L-glutamate in the intracellular. L-glutamine:D-fructose-6-phosphate isomerase (deaminating) (EC 2.6.1.16), encoded by BN356_7801.